A KEGG organism pathway
Organism: Solibacillus silvestris DSM 12223 (Prokaryotes > Bacteria > Bacilli > Solibacillus) (part 1 of 7)
Genes are placed on KEGG's reference pathway by orthology. The organism may not use every step.

Reaction sequence 1:
(1) Acetyl-[acyl-carrier protein] + Malonyl-[acyl-carrier protein] <=> Acetoacetyl-[acp]. Acetyl-[acyl-carrier protein] + Malonyl-[acyl-carrier protein] <=> Acetoacetyl-[acp] + CO2 + Acyl-carrier protein (R04355, EC 2.3.1.179). Catalysed by 3-oxoacyl-[acyl-carrier-protein] synthase II: SOLI23_02350.
(2) Acetoacetyl-[acp] <=> (3R)-3-Hydroxybutanoyl-[acyl-carrier protein]. (3R)-3-Hydroxybutanoyl-[acyl-carrier protein] + NADP+ <=> Acetoacetyl-[acp] + NADPH + H+ (R04533, EC 1.1.1.100). Catalysed by 3-oxoacyl-[acyl-carrier protein] reductase: SOLI23_00255, SOLI23_03395, SOLI23_03940, fabG (SOLI23_09050), SOLI23_09600, SOLI23_13725, SOLI23_15975, SOLI23_19650.
(3) (3R)-3-Hydroxybutanoyl-[acyl-carrier protein] <=> But-2-enoyl-[acyl-carrier protein]. (3R)-3-Hydroxybutanoyl-[acyl-carrier protein] <=> But-2-enoyl-[acyl-carrier protein] + H2O (R04428, EC 4.2.1.59). Catalysed by 3-hydroxyacyl-[acyl-carrier-protein] dehydratase: SOLI23_01645.
(4) But-2-enoyl-[acyl-carrier protein] <=> Butyryl-[acp]. Butyryl-[acp] + NAD+ <=> But-2-enoyl-[acyl-carrier protein] + NADH + H+ (R04429, EC 1.3.1.9). Catalysed by enoyl-[acyl-carrier protein] reductase I: SOLI23_04875. Alternatively: Butyryl-[acp] + NADP+ <=> But-2-enoyl-[acyl-carrier protein] + NADPH + H+ (R04430, EC 1.3.1.10). Catalysed by enoyl-[acyl-carrier protein] reductase I: SOLI23_04875.
(5) Butyryl-[acp] + Malonyl-[acyl-carrier protein] <=> 3-Oxohexanoyl-[acp]. Butyryl-[acp] + Malonyl-[acyl-carrier protein] <=> 3-Oxohexanoyl-[acp] + CO2 + Acyl-carrier protein (R04952, EC 2.3.1.179). Catalysed by 3-oxoacyl-[acyl-carrier-protein] synthase II: SOLI23_02350.
(6) 3-Oxohexanoyl-[acp] <=> (3R)-3-Hydroxyhexanoyl-[acyl-carrier protein]. (3R)-3-Hydroxyhexanoyl-[acyl-carrier protein] + NADP+ <=> 3-Oxohexanoyl-[acp] + NADPH + H+ (R04953, EC 1.1.1.100). Catalysed by 3-oxoacyl-[acyl-carrier protein] reductase: SOLI23_00255, SOLI23_03395, SOLI23_03940, fabG, SOLI23_09600, SOLI23_13725, SOLI23_15975, SOLI23_19650.
(7) (3R)-3-Hydroxyhexanoyl-[acyl-carrier protein] <=> trans-Hex-2-enoyl-[acp]. (3R)-3-Hydroxyhexanoyl-[acyl-carrier protein] <=> trans-Hex-2-enoyl-[acp] + H2O (R04954, EC 4.2.1.59). Catalysed by 3-hydroxyacyl-[acyl-carrier-protein] dehydratase: SOLI23_01645.
(8) trans-Hex-2-enoyl-[acp] <=> Hexanoyl-[acp]. Hexanoyl-[acp] + NAD+ <=> trans-Hex-2-enoyl-[acp] + NADH + H+ (R04955, EC 1.3.1.9). Catalysed by enoyl-[acyl-carrier protein] reductase I: SOLI23_04875. Alternatively: Hexanoyl-[acp] + NADP+ <=> trans-Hex-2-enoyl-[acp] + NADPH + H+ (R04956, EC 1.3.1.10). Catalysed by enoyl-[acyl-carrier protein] reductase I: SOLI23_04875.
(9) Hexanoyl-[acp] + Malonyl-[acyl-carrier protein] <=> 3-Oxooctanoyl-[acp]. Hexanoyl-[acp] + Malonyl-[acyl-carrier protein] <=> 3-Oxooctanoyl-[acp] + CO2 + Acyl-carrier protein (R04957, EC 2.3.1.179). Catalysed by 3-oxoacyl-[acyl-carrier-protein] synthase II: SOLI23_02350.
(10) 3-Oxooctanoyl-[acp] <=> (3R)-3-Hydroxyoctanoyl-[acyl-carrier protein]. (3R)-3-Hydroxyoctanoyl-[acyl-carrier protein] + NADP+ <=> 3-Oxooctanoyl-[acp] + NADPH + H+ (R04536, EC 1.1.1.100). Catalysed by 3-oxoacyl-[acyl-carrier protein] reductase: SOLI23_00255, SOLI23_03395, SOLI23_03940, fabG, SOLI23_09600, SOLI23_13725, SOLI23_15975, SOLI23_19650.
(11) (3R)-3-Hydroxyoctanoyl-[acyl-carrier protein] <=> trans-Oct-2-enoyl-[acp]. (3R)-3-Hydroxyoctanoyl-[acyl-carrier protein] <=> trans-Oct-2-enoyl-[acp] + H2O (R04537, EC 4.2.1.59). Catalysed by 3-hydroxyacyl-[acyl-carrier-protein] dehydratase: SOLI23_01645.
(12) trans-Oct-2-enoyl-[acp] <=> Octanoyl-[acp]. Octanoyl-[acp] + NAD+ <=> trans-Oct-2-enoyl-[acp] + NADH + H+ (R04958, EC 1.3.1.9). Catalysed by enoyl-[acyl-carrier protein] reductase I: SOLI23_04875. Alternatively: Octanoyl-[acp] + NADP+ <=> trans-Oct-2-enoyl-[acp] + NADPH + H+ (R04959, EC 1.3.1.10). Catalysed by enoyl-[acyl-carrier protein] reductase I: SOLI23_04875.
(13) Octanoyl-[acp] + Malonyl-[acyl-carrier protein] <=> 3-Oxodecanoyl-[acp]. Octanoyl-[acp] + Malonyl-[acyl-carrier protein] <=> 3-Oxodecanoyl-[acp] + CO2 + Acyl-carrier protein (R04960, EC 2.3.1.179). Catalysed by 3-oxoacyl-[acyl-carrier-protein] synthase II: SOLI23_02350.
(14) 3-Oxodecanoyl-[acp] <=> (3R)-3-Hydroxydecanoyl-[acyl-carrier protein]. (3R)-3-Hydroxydecanoyl-[acyl-carrier protein] + NADP+ <=> 3-Oxodecanoyl-[acp] + NADPH (R04534, EC 1.1.1.100). Catalysed by 3-oxoacyl-[acyl-carrier protein] reductase: SOLI23_00255, SOLI23_03395, SOLI23_03940, fabG, SOLI23_09600, SOLI23_13725, SOLI23_15975, SOLI23_19650.
(15) (3R)-3-Hydroxydecanoyl-[acyl-carrier protein] <=> trans-Dec-2-enoyl-[acp]. (3R)-3-Hydroxydecanoyl-[acyl-carrier protein] <=> trans-Dec-2-enoyl-[acp] + H2O (R04535, EC 4.2.1.59). Catalysed by 3-hydroxyacyl-[acyl-carrier-protein] dehydratase: SOLI23_01645.
(16) trans-Dec-2-enoyl-[acp] <=> Decanoyl-[acp]. Decanoyl-[acp] + NAD+ <=> trans-Dec-2-enoyl-[acp] + NADH + H+ (R04961, EC 1.3.1.9). Catalysed by enoyl-[acyl-carrier protein] reductase I: SOLI23_04875. Alternatively: Decanoyl-[acp] + NADP+ <=> trans-Dec-2-enoyl-[acp] + NADPH + H+ (R04962, EC 1.3.1.10). Catalysed by enoyl-[acyl-carrier protein] reductase I: SOLI23_04875.
(17) Decanoyl-[acp] + Malonyl-[acyl-carrier protein] <=> 3-Oxododecanoyl-[acp]. Decanoyl-[acp] + Malonyl-[acyl-carrier protein] <=> 3-Oxododecanoyl-[acp] + CO2 + Acyl-carrier protein (R04963, EC 2.3.1.179). Catalysed by 3-oxoacyl-[acyl-carrier-protein] synthase II: SOLI23_02350.
(18) 3-Oxododecanoyl-[acp] <=> (3R)-3-Hydroxydodecanoyl-[acyl-carrier protein]. (3R)-3-Hydroxydodecanoyl-[acyl-carrier protein] + NADP+ <=> 3-Oxododecanoyl-[acp] + NADPH + H+ (R04964, EC 1.1.1.100). Catalysed by 3-oxoacyl-[acyl-carrier protein] reductase: SOLI23_00255, SOLI23_03395, SOLI23_03940, fabG, SOLI23_09600, SOLI23_13725, SOLI23_15975, SOLI23_19650.
(19) (3R)-3-Hydroxydodecanoyl-[acyl-carrier protein] <=> trans-Dodec-2-enoyl-[acp]. (3R)-3-Hydroxydodecanoyl-[acyl-carrier protein] <=> trans-Dodec-2-enoyl-[acp] + H2O (R04965, EC 4.2.1.59). Catalysed by 3-hydroxyacyl-[acyl-carrier-protein] dehydratase: SOLI23_01645.
(20) trans-Dodec-2-enoyl-[acp] <=> Dodecanoyl-[acyl-carrier protein]. Dodecanoyl-[acyl-carrier protein] + NAD+ <=> trans-Dodec-2-enoyl-[acp] + NADH + H+ (R04724, EC 1.3.1.9). Catalysed by enoyl-[acyl-carrier protein] reductase I: SOLI23_04875. Alternatively: Dodecanoyl-[acyl-carrier protein] + NADP+ <=> trans-Dodec-2-enoyl-[acp] + NADPH + H+ (R04725, EC 1.3.1.10). Catalysed by enoyl-[acyl-carrier protein] reductase I: SOLI23_04875.
(21) Dodecanoyl-[acyl-carrier protein] + Malonyl-[acyl-carrier protein] <=> 3-Oxotetradecanoyl-[acp]. Dodecanoyl-[acyl-carrier protein] + Malonyl-[acyl-carrier protein] <=> 3-Oxotetradecanoyl-[acp] + CO2 + Acyl-carrier protein (R04726, EC 2.3.1.179). Catalysed by 3-oxoacyl-[acyl-carrier-protein] synthase II: SOLI23_02350.
(22) 3-Oxotetradecanoyl-[acp] <=> (3R)-3-Hydroxytetradecanoyl-[acyl-carrier protein]. (3R)-3-Hydroxytetradecanoyl-[acyl-carrier protein] + NADP+ <=> 3-Oxotetradecanoyl-[acp] + NADPH + H+ (R04566, EC 1.1.1.100). Catalysed by 3-oxoacyl-[acyl-carrier protein] reductase: SOLI23_00255, SOLI23_03395, SOLI23_03940, fabG, SOLI23_09600, SOLI23_13725, SOLI23_15975, SOLI23_19650.
(23) (3R)-3-Hydroxytetradecanoyl-[acyl-carrier protein] <=> trans-Tetradec-2-enoyl-[acp]. (3R)-3-Hydroxytetradecanoyl-[acyl-carrier protein] <=> trans-Tetradec-2-enoyl-[acp] + H2O (R04568, EC 4.2.1.59). Catalysed by 3-hydroxyacyl-[acyl-carrier-protein] dehydratase: SOLI23_01645.
(24) trans-Tetradec-2-enoyl-[acp] <=> Tetradecanoyl-[acp]. Tetradecanoyl-[acp] + NAD+ <=> trans-Tetradec-2-enoyl-[acp] + NADH + H+ (R04966, EC 1.3.1.9). Catalysed by enoyl-[acyl-carrier protein] reductase I: SOLI23_04875. Alternatively: Tetradecanoyl-[acp] + NADP+ <=> trans-Tetradec-2-enoyl-[acp] + NADPH + H+ (R04967, EC 1.3.1.10). Catalysed by enoyl-[acyl-carrier protein] reductase I: SOLI23_04875.
(25) Tetradecanoyl-[acp] + Malonyl-[acyl-carrier protein] <=> 3-Oxohexadecanoyl-[acp]. Tetradecanoyl-[acp] + Malonyl-[acyl-carrier protein] <=> 3-Oxohexadecanoyl-[acp] + CO2 + Acyl-carrier protein (R04968, EC 2.3.1.179). Catalysed by 3-oxoacyl-[acyl-carrier-protein] synthase II: SOLI23_02350.
(26) 3-Oxohexadecanoyl-[acp] <=> (3R)-3-Hydroxypalmitoyl-[acyl-carrier protein]. (3R)-3-Hydroxypalmitoyl-[acyl-carrier protein] + NADP+ <=> 3-Oxohexadecanoyl-[acp] + NADPH + H+ (R04543, EC 1.1.1.100). Catalysed by 3-oxoacyl-[acyl-carrier protein] reductase: SOLI23_00255, SOLI23_03395, SOLI23_03940, fabG, SOLI23_09600, SOLI23_13725, SOLI23_15975, SOLI23_19650.
(27) (3R)-3-Hydroxypalmitoyl-[acyl-carrier protein] <=> trans-Hexadec-2-enoyl-[acp]. (3R)-3-Hydroxypalmitoyl-[acyl-carrier protein] <=> trans-Hexadec-2-enoyl-[acp] + H2O (R04544, EC 4.2.1.59). Catalysed by 3-hydroxyacyl-[acyl-carrier-protein] dehydratase: SOLI23_01645.
(28) trans-Hexadec-2-enoyl-[acp] <=> Hexadecanoyl-[acp]. Hexadecanoyl-[acp] + NAD+ <=> trans-Hexadec-2-enoyl-[acp] + NADH + H+ (R04969, EC 1.3.1.9). Catalysed by enoyl-[acyl-carrier protein] reductase I: SOLI23_04875. Alternatively: Hexadecanoyl-[acp] + NADP+ <=> trans-Hexadec-2-enoyl-[acp] + NADPH + H+ (R04970, EC 1.3.1.10). Catalysed by enoyl-[acyl-carrier protein] reductase I: SOLI23_04875.

Reaction sequence 2 (genes listed for only part of it):
(1) Palmitoyl-CoA <=> trans-Hexadec-2-enoyl-CoA. Palmitoyl-CoA + FAD <=> trans-Hexadec-2-enoyl-CoA + FADH2 (R01279, EC 1.3.8.7). Catalysed by acyl-CoA dehydrogenase: SOLI23_04310, SOLI23_05455, SOLI23_13735, SOLI23_15750, SOLI23_18385.
(2) trans-Hexadec-2-enoyl-CoA <=> (S)-3-Hydroxyhexadecanoyl-CoA. (S)-3-Hydroxyhexadecanoyl-CoA <=> trans-Hexadec-2-enoyl-CoA + H2O (R04738, EC 4.2.1.17). Catalysed by enoyl-CoA hydratase: SOLI23_12040.
(3) (S)-3-Hydroxyhexadecanoyl-CoA <=> 3-Oxopalmitoyl-CoA. (S)-3-Hydroxyhexadecanoyl-CoA + NAD+ <=> 3-Oxopalmitoyl-CoA + NADH + H+ (R04737, EC 1.1.1.35). Catalysed by 3-hydroxyacyl-CoA dehydrogenase: SOLI23_13325.
(4) 3-Oxopalmitoyl-CoA <=> Tetradecanoyl-CoA + Acetyl-CoA. Tetradecanoyl-CoA + Acetyl-CoA <=> CoA + 3-Oxopalmitoyl-CoA (R03991, EC 2.3.1.16). Catalysed by acetyl-CoA acyltransferase: SOLI23_05450, SOLI23_13320.
(5) Tetradecanoyl-CoA <=> trans-Tetradec-2-enoyl-CoA. Tetradecanoyl-CoA + FAD <=> trans-Tetradec-2-enoyl-CoA + FADH2 (R03990, EC 1.3.8.7). Catalysed by acyl-CoA dehydrogenase: SOLI23_04310, SOLI23_05455, SOLI23_13735, SOLI23_15750, SOLI23_18385.
(6) trans-Tetradec-2-enoyl-CoA <=> (S)-3-Hydroxytetradecanoyl-CoA. (S)-3-Hydroxytetradecanoyl-CoA <=> trans-Tetradec-2-enoyl-CoA + H2O (R04740, EC 4.2.1.17). Catalysed by enoyl-CoA hydratase: SOLI23_12040.
(7) (S)-3-Hydroxytetradecanoyl-CoA <=> 3-Oxotetradecanoyl-CoA. (S)-3-Hydroxytetradecanoyl-CoA + NAD+ <=> 3-Oxotetradecanoyl-CoA + NADH (R04739, EC 1.1.1.35). Catalysed by 3-hydroxyacyl-CoA dehydrogenase: SOLI23_13325.
(8) 3-Oxotetradecanoyl-CoA <=> Lauroyl-CoA + Acetyl-CoA. Lauroyl-CoA + Acetyl-CoA <=> CoA + 3-Oxotetradecanoyl-CoA (R03858, EC 2.3.1.16). Catalysed by acetyl-CoA acyltransferase: SOLI23_05450, SOLI23_13320.
(9) Lauroyl-CoA <=> 2-trans-Dodecenoyl-CoA. Lauroyl-CoA + FAD <=> 2-trans-Dodecenoyl-CoA + FADH2 (R03857, EC 1.3.8.7). Catalysed by acyl-CoA dehydrogenase: SOLI23_04310, SOLI23_05455, SOLI23_13735, SOLI23_15750, SOLI23_18385.
(10) 2-trans-Dodecenoyl-CoA <=> (S)-3-Hydroxydodecanoyl-CoA. (S)-3-Hydroxydodecanoyl-CoA <=> 2-trans-Dodecenoyl-CoA + H2O (R04170, EC 4.2.1.17). Catalysed by enoyl-CoA hydratase: SOLI23_12040.
(11) (S)-3-Hydroxydodecanoyl-CoA <=> 3-Oxododecanoyl-CoA. (S)-3-Hydroxydodecanoyl-CoA + NAD+ <=> 3-Oxododecanoyl-CoA + NADH + H+ (R04741, EC 1.1.1.35). Catalysed by 3-hydroxyacyl-CoA dehydrogenase: SOLI23_13325.
(12) 3-Oxododecanoyl-CoA <=> Decanoyl-CoA + Acetyl-CoA. Decanoyl-CoA + Acetyl-CoA <=> CoA + 3-Oxododecanoyl-CoA (R04742, EC 2.3.1.16). Catalysed by acetyl-CoA acyltransferase: SOLI23_05450, SOLI23_13320.
(13) Decanoyl-CoA <=> trans-Dec-2-enoyl-CoA. Decanoyl-CoA + FAD <=> trans-Dec-2-enoyl-CoA + FADH2 (R04754, EC 1.3.8.7). Catalysed by acyl-CoA dehydrogenase: SOLI23_04310, SOLI23_05455, SOLI23_13735, SOLI23_15750, SOLI23_18385.
(14) trans-Dec-2-enoyl-CoA <=> (S)-Hydroxydecanoyl-CoA. (S)-Hydroxydecanoyl-CoA <=> trans-Dec-2-enoyl-CoA + H2O (R04744, EC 4.2.1.17). Catalysed by enoyl-CoA hydratase: SOLI23_12040.
(15) (S)-Hydroxydecanoyl-CoA <=> 3-Oxodecanoyl-CoA. (S)-Hydroxydecanoyl-CoA + NAD+ <=> 3-Oxodecanoyl-CoA + NADH + H+ (R04743, EC 1.1.1.35). Catalysed by 3-hydroxyacyl-CoA dehydrogenase: SOLI23_13325.
(16) 3-Oxodecanoyl-CoA <=> Octanoyl-CoA + Acetyl-CoA. Octanoyl-CoA + Acetyl-CoA <=> CoA + 3-Oxodecanoyl-CoA (R03778, EC 2.3.1.16). Catalysed by acetyl-CoA acyltransferase: SOLI23_05450, SOLI23_13320.
(17) Octanoyl-CoA <=> trans-Oct-2-enoyl-CoA. Octanoyl-CoA + FAD <=> trans-Oct-2-enoyl-CoA + FADH2 (R03777, EC 1.3.8.7). Catalysed by acyl-CoA dehydrogenase: SOLI23_04310, SOLI23_05455, SOLI23_13735, SOLI23_15750, SOLI23_18385.
(18) trans-Oct-2-enoyl-CoA <=> (S)-3-Hydroxyoctanoyl-CoA. (S)-3-Hydroxyoctanoyl-CoA <=> trans-Oct-2-enoyl-CoA + H2O (R04746, EC 4.2.1.17). Catalysed by enoyl-CoA hydratase: SOLI23_12040.
(19) (S)-3-Hydroxyoctanoyl-CoA <=> 3-Oxooctanoyl-CoA. (S)-3-Hydroxyoctanoyl-CoA + NAD+ <=> 3-Oxooctanoyl-CoA + NADH + H+ (R04745, EC 1.1.1.35). Catalysed by 3-hydroxyacyl-CoA dehydrogenase: SOLI23_13325.
(20) 3-Oxooctanoyl-CoA <=> Hexanoyl-CoA + Acetyl-CoA. Hexanoyl-CoA + Acetyl-CoA <=> CoA + 3-Oxooctanoyl-CoA (R04747, EC 2.3.1.16). Catalysed by acetyl-CoA acyltransferase: SOLI23_05450, SOLI23_13320.
(21) Hexanoyl-CoA <=> trans-Hex-2-enoyl-CoA. Hexanoyl-CoA + FAD <=> trans-Hex-2-enoyl-CoA + FADH2 (R04751, EC 1.3.8.1, 1.3.8.7). Catalysed by butyryl-CoA dehydrogenase: SOLI23_01410; acyl-CoA dehydrogenase: SOLI23_04310, SOLI23_05455, SOLI23_13735, SOLI23_15750, SOLI23_18385.
(22) trans-Hex-2-enoyl-CoA <=> (S)-Hydroxyhexanoyl-CoA. Reaction R04749. No gene is listed for this step.
(23) (S)-Hydroxyhexanoyl-CoA <=> 3-Oxohexanoyl-CoA. (S)-Hydroxyhexanoyl-CoA + NAD+ <=> 3-Oxohexanoyl-CoA + NADH + H+ (R04748, EC 1.1.1.35). Catalysed by 3-hydroxyacyl-CoA dehydrogenase: SOLI23_13325.
(24) 3-Oxohexanoyl-CoA <=> Butanoyl-CoA + Acetyl-CoA. Acetyl-CoA + Butanoyl-CoA <=> CoA + 3-Oxohexanoyl-CoA (R01177, EC 2.3.1.16, 2.3.1.9). Catalysed by acetyl-CoA C-acetyltransferase: SOLI23_01395, SOLI23_04575, SOLI23_05460, SOLI23_09585, SOLI23_13785; acetyl-CoA acyltransferase: SOLI23_05450, SOLI23_13320.
(25) Butanoyl-CoA <=> Crotonoyl-CoA. Butanoyl-CoA + FAD <=> FADH2 + Crotonoyl-CoA (R01175, EC 1.3.8.1, 1.3.8.7). Catalysed by butyryl-CoA dehydrogenase: SOLI23_01410; acyl-CoA dehydrogenase: SOLI23_04310, SOLI23_05455, SOLI23_13735, SOLI23_15750, SOLI23_18385.
(26) Crotonoyl-CoA <=> (S)-3-Hydroxybutanoyl-CoA. (S)-3-Hydroxybutanoyl-CoA <=> Crotonoyl-CoA + H2O (R03026, EC 4.2.1.150, 4.2.1.17). Catalysed by short-chain-enoyl-CoA hydratase: SOLI23_05515, SOLI23_13795, SOLI23_15075, SOLI23_18380; enoyl-CoA hydratase: SOLI23_12040.
(27) (S)-3-Hydroxybutanoyl-CoA <=> Acetoacetyl-CoA. (S)-3-Hydroxybutanoyl-CoA + NAD+ <=> Acetoacetyl-CoA + NADH + H+ (R01975, EC 1.1.1.35). Catalysed by 3-hydroxyacyl-CoA dehydrogenase: SOLI23_13325.
(28) Acetoacetyl-CoA <=> Acetyl-CoA. 2 Acetyl-CoA <=> CoA + Acetoacetyl-CoA (R00238, EC 2.3.1.16, 2.3.1.9). Catalysed by acetyl-CoA C-acetyltransferase: SOLI23_01395, SOLI23_04575, SOLI23_05460, SOLI23_09585, SOLI23_13785; acetyl-CoA acyltransferase: SOLI23_05450, SOLI23_13320.

Reaction sequence 3:
(1) Acetyl-CoA + Oxaloacetate <=> Citrate. Citrate + CoA <=> Acetyl-CoA + H2O + Oxaloacetate (R00351, EC 2.3.3.5). Catalysed by 2-methylcitrate synthase: SOLI23_12350.
(2) Citrate <=> Isocitrate. Citrate <=> cis-Aconitate + H2O (R01325, EC 4.2.1.3). Catalysed by aconitate hydratase A / 2-methylisocitrate dehydratase: SOLI23_07560. Then: Isocitrate <=> cis-Aconitate + H2O (R01900, EC 4.2.1.3). Catalysed by aconitate hydratase A / 2-methylisocitrate dehydratase: SOLI23_07560. Alternatively: Citrate <=> Isocitrate (R01324, EC 4.2.1.3). Catalysed by aconitate hydratase A / 2-methylisocitrate dehydratase: SOLI23_07560.
(3) Isocitrate <=> 2-Oxoglutarate. Isocitrate + NADP+ <=> Oxalosuccinate + NADPH + H+ (R01899, EC 1.1.1.42). Catalysed by isocitrate dehydrogenase: SOLI23_12345. Then: Oxalosuccinate <=> 2-Oxoglutarate + CO2 (R00268, EC 1.1.1.42). Catalysed by isocitrate dehydrogenase: SOLI23_12345. Alternatively: Isocitrate + NADP+ <=> 2-Oxoglutarate + CO2 + NADPH + H+ (R00267, EC 1.1.1.42). Catalysed by isocitrate dehydrogenase: SOLI23_12345.
(4) 2-Oxoglutarate + Enzyme N6-(lipoyl)lysine => [Dihydrolipoyllysine-residue succinyltransferase] S-succinyldihydrolipoyllysine. 2-Oxoglutarate + Thiamin diphosphate <=> 3-Carboxy-1-hydroxypropyl-ThPP + CO2 (R00621, EC 1.2.4.2). Catalysed by 2-oxoglutarate dehydrogenase E1 component: SOLI23_08185. Then: 3-Carboxy-1-hydroxypropyl-ThPP + Enzyme N6-(lipoyl)lysine <=> [Dihydrolipoyllysine-residue succinyltransferase] S-succinyldihydrolipoyllysine + Thiamin diphosphate (R03316, EC 1.2.4.2). Catalysed by 2-oxoglutarate dehydrogenase E1 component: SOLI23_08185. Alternatively: 2-Oxoglutarate + Enzyme N6-(lipoyl)lysine <=> [Dihydrolipoyllysine-residue succinyltransferase] S-succinyldihydrolipoyllysine + CO2 (R01700, EC 1.2.4.2). Catalysed by 2-oxoglutarate dehydrogenase E1 component: SOLI23_08185.
(5) [Dihydrolipoyllysine-residue succinyltransferase] S-succinyldihydrolipoyllysine => Succinyl-CoA + Enzyme N6-(dihydrolipoyl)lysine. Succinyl-CoA + Enzyme N6-(dihydrolipoyl)lysine <=> CoA + [Dihydrolipoyllysine-residue succinyltransferase] S-succinyldihydrolipoyllysine (R02570, EC 2.3.1.61). Catalysed by 2-oxoglutarate dehydrogenase E2 component (dihydrolipoamide succinyltransferase): SOLI23_08180.
(6) Enzyme N6-(dihydrolipoyl)lysine <=> Enzyme N6-(lipoyl)lysine. Enzyme N6-(dihydrolipoyl)lysine + NAD+ <=> Enzyme N6-(lipoyl)lysine + NADH + H+ (R07618, EC 1.8.1.4). Catalysed by dihydrolipoyl dehydrogenase: SOLI23_02810, SOLI23_05145, SOLI23_10215.
Alternative to steps 4-5: 2-Oxoglutarate <=> Succinyl-CoA. 2 Reduced ferredoxin + Succinyl-CoA + CO2 + 2 H+ <=> 2 Oxidized ferredoxin + 2-Oxoglutarate + CoA (R01197, EC 1.2.7.11, 1.2.7.3). Catalysed by 2-oxoglutarate/2-oxoacid ferredoxin oxidoreductase subunit alpha: SOLI23_04105; 2-oxoglutarate/2-oxoacid ferredoxin oxidoreductase subunit beta: SOLI23_04110.
(7) Succinyl-CoA <=> Succinate. ATP + Succinate + CoA <=> ADP + Orthophosphate + Succinyl-CoA (R00405, EC 6.2.1.5). Catalysed by succinyl-CoA synthetase alpha subunit: SOLI23_03520; succinyl-CoA synthetase beta subunit: sucC (SOLI23_03515). Alternatively: Succinyl-CoA + Acetate <=> Acetyl-CoA + Succinate (R10343, EC 2.8.3.18). Catalysed by succinyl-CoA:acetate CoA-transferase: SOLI23_07680, SOLI23_16820.
(8) Succinate <=> Fumarate. Quinone + Succinate <=> Hydroquinone + Fumarate (R02164, EC 1.3.5.1). Catalysed by succinate dehydrogenase flavoprotein subunit: sdhA (SOLI23_12000); succinate dehydrogenase iron-sulfur subunit: sdhB (SOLI23_11995); succinate dehydrogenase cytochrome b subunit: SOLI23_12005.
(9) Fumarate <=> (S)-Malate. (S)-Malate <=> Fumarate + H2O (R01082, EC 4.2.1.2). Catalysed by fumarate hydratase, class I: SOLI23_15610; fumarate hydratase, class II: SOLI23_00155.
(10) (S)-Malate <=> Oxaloacetate. (S)-Malate + NAD+ <=> Oxaloacetate + NADH + H+ (R00342, EC 1.1.1.37). Catalysed by malate dehydrogenase: SOLI23_12340. Alternatively: (S)-Malate + Quinone <=> Oxaloacetate + Hydroquinone (R00361, EC 1.1.5.4). Catalysed by malate dehydrogenase (quinone): SOLI23_17990.

Reaction sequence 4 (genes listed for only part of it):
(1) GTP <=> Formamidopyrimidine nucleoside triphosphate. GTP + H2O <=> Formamidopyrimidine nucleoside triphosphate (R00428, EC 3.5.4.16). Catalysed by GTP cyclohydrolase IA: SOLI23_04975.
(2) Formamidopyrimidine nucleoside triphosphate <=> 2,5-Diaminopyrimidine nucleoside triphosphate. Formamidopyrimidine nucleoside triphosphate + H2O <=> 2,5-Diaminopyrimidine nucleoside triphosphate + Formate (R05046, EC 3.5.4.16). Catalysed by GTP cyclohydrolase IA: SOLI23_04975.
(3) 2,5-Diaminopyrimidine nucleoside triphosphate <=> 2,5-Diamino-6-(5'-triphosphoryl-3',4'-trihydroxy-2'-oxopentyl)-amino-4-oxopyrimidine (R05048, EC 3.5.4.16). Catalysed by GTP cyclohydrolase IA: SOLI23_04975.
(4) 2,5-Diamino-6-(5'-triphosphoryl-3',4'-trihydroxy-2'-oxopentyl)-amino-4-oxopyrimidine <=> 7,8-Dihydroneopterin 3'-triphosphate. 7,8-Dihydroneopterin 3'-triphosphate + H2O <=> 2,5-Diamino-6-(5'-triphosphoryl-3',4'-trihydroxy-2'-oxopentyl)-amino-4-oxopyrimidine (R04639, EC 3.5.4.16). Catalysed by GTP cyclohydrolase IA: SOLI23_04975.
(5) 7,8-Dihydroneopterin 3'-triphosphate <=> Dihydroneopterin phosphate. Reaction R04638. No gene is listed for this step.
(6) Dihydroneopterin phosphate <=> 7,8-Dihydroneopterin. Reaction R04621. No gene is listed for this step.
Alternative to steps 5-6: 7,8-Dihydroneopterin 3'-triphosphate <=> 7,8-Dihydroneopterin. 7,8-Dihydroneopterin 3'-triphosphate + 3 H2O <=> 7,8-Dihydroneopterin + 3 Orthophosphate (R04620, EC 3.1.3.1). Catalysed by alkaline phosphatase: SOLI23_09950.
(7) 7,8-Dihydroneopterin <=> 6-(Hydroxymethyl)-7,8-dihydropterin. 7,8-Dihydroneopterin <=> Glycolaldehyde + 6-(Hydroxymethyl)-7,8-dihydropterin (R03504, EC 4.1.2.25). Catalysed by 7,8-dihydroneopterin aldolase/epimerase/oxygenase: SOLI23_18865.
(8) 6-(Hydroxymethyl)-7,8-dihydropterin <=> 6-Hydroxymethyl-7,8-dihydropterin diphosphate. ATP + 6-(Hydroxymethyl)-7,8-dihydropterin <=> AMP + 6-Hydroxymethyl-7,8-dihydropterin diphosphate (R03503, EC 2.7.6.3). Catalysed by 2-amino-4-hydroxy-6-hydroxymethyldihydropteridine diphosphokinase: SOLI23_18870.
(9) From the product of step 7: 6-(Hydroxymethyl)-7,8-dihydropterin <=> Dihydropteroate. 6-(Hydroxymethyl)-7,8-dihydropterin + 4-Aminobenzoate <=> Dihydropteroate + H2O (R03066, EC 2.5.1.15). Catalysed by dihydropteroate synthase: SOLI23_18860.
(10) From the product of step 8: 6-Hydroxymethyl-7,8-dihydropterin diphosphate <=> Dihydropteroate. 6-Hydroxymethyl-7,8-dihydropterin diphosphate + 4-Aminobenzoate <=> Diphosphate + Dihydropteroate (R03067, EC 2.5.1.15). Catalysed by dihydropteroate synthase: SOLI23_18860.
(11) Dihydropteroate <=> Dihydrofolate. ATP + Dihydropteroate + L-Glutamate <=> ADP + Orthophosphate + Dihydrofolate (R02237, EC 6.3.2.12, 6.3.2.17). Catalysed by dihydrofolate synthase / folylpolyglutamate synthase: SOLI23_11470, SOLI23_11475.
(12) Dihydrofolate <=> Tetrahydrofolate. Tetrahydrofolate + NAD+ <=> Dihydrofolate + NADH + H+ (R00936, EC 1.5.1.3). Catalysed by dihydrofolate reductase: SOLI23_08295. Alternatively: Tetrahydrofolate + NADP+ <=> Dihydrofolate + NADPH + H+ (R00939, EC 1.5.1.3). Catalysed by dihydrofolate reductase: SOLI23_08295.

Reaction sequence 5:
(1) Pyruvate <=> (S)-2-Acetolactate. (S)-2-Acetolactate + CO2 <=> 2 Pyruvate (R00226, EC 2.2.1.6). Catalysed by acetolactate synthase I/II/III large subunit: SOLI23_06630, SOLI23_08505; acetolactate synthase I/III small subunit: SOLI23_08500.
(2) (S)-2-Acetolactate <=> 3-Hydroxy-3-methyl-2-oxobutanoic acid (R05071, EC 1.1.1.86). Catalysed by ketol-acid reductoisomerase: SOLI23_08495.
(3) 3-Hydroxy-3-methyl-2-oxobutanoic acid => (R)-2,3-Dihydroxy-3-methylbutanoate. (R)-2,3-Dihydroxy-3-methylbutanoate + NADP+ <=> 3-Hydroxy-3-methyl-2-oxobutanoic acid + NADPH + H+ (R04440, EC 1.1.1.86). Catalysed by ketol-acid reductoisomerase: SOLI23_08495.
Alternative to steps 2-3: (S)-2-Acetolactate => (R)-2,3-Dihydroxy-3-methylbutanoate. (R)-2,3-Dihydroxy-3-methylbutanoate + NADP+ <=> (S)-2-Acetolactate + NADPH + H+ (R04439, EC 1.1.1.86). Catalysed by ketol-acid reductoisomerase: SOLI23_08495.
(4) (R)-2,3-Dihydroxy-3-methylbutanoate <=> 3-Methyl-2-oxobutanoic acid. (R)-2,3-Dihydroxy-3-methylbutanoate <=> 3-Methyl-2-oxobutanoic acid + H2O (R04441, EC 4.2.1.9). Catalysed by dihydroxy-acid dehydratase: SOLI23_08510.
(5) 3-Methyl-2-oxobutanoic acid <=> L-Valine. L-Valine + 2-Oxoglutarate <=> 3-Methyl-2-oxobutanoic acid + L-Glutamate (R01214, EC 2.6.1.42). Catalysed by branched-chain amino acid aminotransferase: SOLI23_04490.
(6) New starting compound: 2-Oxobutanoate <=> (S)-2-Aceto-2-hydroxybutanoate. Pyruvate + 2-Oxobutanoate <=> (S)-2-Aceto-2-hydroxybutanoate + CO2 (R08648, EC 2.2.1.6). Catalysed by acetolactate synthase I/II/III large subunit: SOLI23_06630, SOLI23_08505; acetolactate synthase I/III small subunit: SOLI23_08500.
(7) (S)-2-Aceto-2-hydroxybutanoate <=> (R)-3-Hydroxy-3-methyl-2-oxopentanoate (R05069, EC 1.1.1.86). Catalysed by ketol-acid reductoisomerase: SOLI23_08495.
(8) (R)-3-Hydroxy-3-methyl-2-oxopentanoate => (R)-2,3-Dihydroxy-3-methylpentanoate. (R)-2,3-Dihydroxy-3-methylpentanoate + NADP+ <=> (R)-3-Hydroxy-3-methyl-2-oxopentanoate + NADPH + H+ (R05068, EC 1.1.1.86). Catalysed by ketol-acid reductoisomerase: SOLI23_08495.
(9) (R)-2,3-Dihydroxy-3-methylpentanoate <=> (S)-3-Methyl-2-oxopentanoic acid. (R)-2,3-Dihydroxy-3-methylpentanoate <=> (S)-3-Methyl-2-oxopentanoic acid + H2O (R05070, EC 4.2.1.9). Catalysed by dihydroxy-acid dehydratase: SOLI23_08510.
(10) (S)-3-Methyl-2-oxopentanoic acid <=> L-Isoleucine. L-Isoleucine + 2-Oxoglutarate <=> (S)-3-Methyl-2-oxopentanoic acid + L-Glutamate (R02199, EC 2.6.1.42). Catalysed by branched-chain amino acid aminotransferase: SOLI23_04490.

Reaction sequence 6:
(1) 5-Phospho-alpha-D-ribose 1-diphosphate + L-Glutamine <=> 5-Phosphoribosylamine. 5-Phosphoribosylamine + Diphosphate + L-Glutamate <=> L-Glutamine + 5-Phospho-alpha-D-ribose 1-diphosphate + H2O (R01072, EC 2.4.2.14). Catalysed by amidophosphoribosyltransferase: SOLI23_16350.
(2) 5-Phosphoribosylamine <=> 5'-Phosphoribosylglycinamide. ATP + 5-Phosphoribosylamine + Glycine <=> ADP + Orthophosphate + 5'-Phosphoribosylglycinamide (R04144, EC 6.3.4.13). Catalysed by phosphoribosylamine---glycine ligase: SOLI23_16330.
(3) 5'-Phosphoribosylglycinamide <=> 5'-Phosphoribosyl-N-formylglycinamide. 10-Formyltetrahydrofolate + 5'-Phosphoribosylglycinamide <=> Tetrahydrofolate + 5'-Phosphoribosyl-N-formylglycinamide (R04325, EC 2.1.2.2). Catalysed by phosphoribosylglycinamide formyltransferase 1: SOLI23_16340.
(4) 5'-Phosphoribosyl-N-formylglycinamide <=> 2-(Formamido)-N1-(5'-phosphoribosyl)acetamidine. ATP + 5'-Phosphoribosyl-N-formylglycinamide + L-Glutamine + H2O <=> ADP + Orthophosphate + 2-(Formamido)-N1-(5'-phosphoribosyl)acetamidine + L-Glutamate (R04463, EC 6.3.5.3). Catalysed by phosphoribosylformylglycinamidine synthase subunit PurS: SOLI23_16365; phosphoribosylformylglycinamidine synthase subunit PurQ / glutaminase: SOLI23_16360; phosphoribosylformylglycinamidine synthase subunit PurL: SOLI23_16355.
(5) 2-(Formamido)-N1-(5'-phosphoribosyl)acetamidine <=> Aminoimidazole ribotide. ATP + 2-(Formamido)-N1-(5'-phosphoribosyl)acetamidine <=> ADP + Orthophosphate + Aminoimidazole ribotide (R04208, EC 6.3.3.1). Catalysed by phosphoribosylformylglycinamidine cyclo-ligase: SOLI23_16345.
(6) Aminoimidazole ribotide <=> 5-Carboxyamino-1-(5-phospho-D-ribosyl)imidazole. ATP + Aminoimidazole ribotide + HCO3- <=> ADP + Orthophosphate + 5-Carboxyamino-1-(5-phospho-D-ribosyl)imidazole (R07404, EC 6.3.4.18). Catalysed by 5-(carboxyamino)imidazole ribonucleotide synthase: SOLI23_16380.
(7) 5-Carboxyamino-1-(5-phospho-D-ribosyl)imidazole <=> 1-(5-Phospho-D-ribosyl)-5-amino-4-imidazolecarboxylate (R07405, EC 5.4.99.18). Catalysed by 5-(carboxyamino)imidazole ribonucleotide mutase: SOLI23_16385.
(8) 1-(5-Phospho-D-ribosyl)-5-amino-4-imidazolecarboxylate <=> 1-(5'-Phosphoribosyl)-5-amino-4-(N-succinocarboxamide)-imidazole. ATP + 1-(5-Phospho-D-ribosyl)-5-amino-4-imidazolecarboxylate + L-Aspartate <=> ADP + Orthophosphate + 1-(5'-Phosphoribosyl)-5-amino-4-(N-succinocarboxamide)-imidazole (R04591, EC 6.3.2.6). Catalysed by phosphoribosylaminoimidazole-succinocarboxamide synthase: SOLI23_05400, SOLI23_16370.
(9) 1-(5'-Phosphoribosyl)-5-amino-4-(N-succinocarboxamide)-imidazole <=> 1-(5'-Phosphoribosyl)-5-amino-4-imidazolecarboxamide. 1-(5'-Phosphoribosyl)-5-amino-4-(N-succinocarboxamide)-imidazole <=> Fumarate + 1-(5'-Phosphoribosyl)-5-amino-4-imidazolecarboxamide (R04559, EC 4.3.2.2). Catalysed by adenylosuccinate lyase: SOLI23_16375.
(10) 1-(5'-Phosphoribosyl)-5-amino-4-imidazolecarboxamide <=> 1-(5'-Phosphoribosyl)-5-formamido-4-imidazolecarboxamide. 10-Formyltetrahydrofolate + 1-(5'-Phosphoribosyl)-5-amino-4-imidazolecarboxamide <=> Tetrahydrofolate + 1-(5'-Phosphoribosyl)-5-formamido-4-imidazolecarboxamide (R04560, EC 2.1.2.3). Catalysed by phosphoribosylaminoimidazolecarboxamide formyltransferase / IMP cyclohydrolase: purH (SOLI23_16335).
(11) 1-(5'-Phosphoribosyl)-5-formamido-4-imidazolecarboxamide <=> IMP. IMP + H2O <=> 1-(5'-Phosphoribosyl)-5-formamido-4-imidazolecarboxamide (R01127, EC 3.5.4.10). Catalysed by phosphoribosylaminoimidazolecarboxamide formyltransferase / IMP cyclohydrolase: purH.

Reaction sequence 7:
(1) 5-Phospho-alpha-D-ribose 1-diphosphate <=> 1-(5-Phospho-D-ribosyl)-ATP. 1-(5-Phospho-D-ribosyl)-ATP + Diphosphate <=> ATP + 5-Phospho-alpha-D-ribose 1-diphosphate (R01071, EC 2.4.2.17). Catalysed by ATP phosphoribosyltransferase: SOLI23_15030; ATP phosphoribosyltransferase regulatory subunit: SOLI23_15035.
(2) 1-(5-Phospho-D-ribosyl)-ATP <=> Phosphoribosyl-AMP. 1-(5-Phospho-D-ribosyl)-ATP + H2O <=> Phosphoribosyl-AMP + Diphosphate (R04035, EC 3.6.1.31). Catalysed by phosphoribosyl-AMP cyclohydrolase / phosphoribosyl-ATP pyrophosphohydrolase: SOLI23_15005.
(3) Phosphoribosyl-AMP <=> 5-(5-Phospho-D-ribosylaminoformimino)-1-(5-phosphoribosyl)-imidazole-4-carboxamide. Phosphoribosyl-AMP + H2O <=> 5-(5-Phospho-D-ribosylaminoformimino)-1-(5-phosphoribosyl)-imidazole-4-carboxamide (R04037, EC 3.5.4.19). Catalysed by phosphoribosyl-AMP cyclohydrolase / phosphoribosyl-ATP pyrophosphohydrolase: SOLI23_15005.

This pathway is Metabolic pathways - Solibacillus silvestris DSM 12223.
KEGG pathway ssil01100
Class: Pathway map
